One subsystem of Path2Models BMID000000141265, a genome-scale metabolic model of Geobacillus sp. (strain Y412MC10): 2 reactions and 4 genes.
The model assigns no subsystems; reactions are grouped by the KEGG pathway of their KEGG reaction, so a group may be only a fragment of its pathway. Arrows are two-way because the pipeline did not curate directions.

reaction | equation | compartment | EC | gene rule | PMID
L-tyrosine:2-oxoglutarate aminotransferase | 2-oxoglutarate + L-tyrosine zwitterion <=> 3-(4-hydroxyphenyl)pyruvate + L-glutamate | intracellular | 2.6.1.1, 2.6.1.5, 2.6.1.57, 2.6.1.9 | GYMC10_2215 or GYMC10_2593 | -
Prephenate:NAD+ oxidoreductase(decarboxylating) | prephenate + NAD(+) <=> NADH(2-) + CO(2) + 3-(4-hydroxyphenyl)pyruvate | intracellular | 1.3.1.12, 1.3.1.43, 1.3.1.52 | GYMC10_2216 or MetaCyc_GH8K_2263_MONOMER | -

Genes: GYMC10_2215, GYMC10_2593, GYMC10_2216, MetaCyc_GH8K_2263_MONOMER

Subsystem: Novobiocin biosynthesis